Xylene degradation in Neisseria meningitidis serogroup B (strain MC58)
Subsystem of Path2Models BMID000000140712, a genome-scale metabolic model of Neisseria meningitidis serogroup B (strain MC58). It holds 4 reactions and 2 genes.
The model assigns no subsystems; reactions are grouped by the KEGG pathway of their KEGG reaction, so a group may be only a fragment of its pathway. Arrows are two-way because the pipeline did not curate directions.

1. 2-Hydroxy-5-methyl-cis,cis-muconate 2-Oxo-5-methyl-cis-muconate isomerase (MNXR30526_i), EC 5.3.2.-
   2-Hydroxy-5-methyl-cis,cis-muconate <=> 5-methyl-2-oxo-3-hexene-1,6-dioate  (intracellular)
   Genes: NMB1474

2. R05297 (MNXR55808_i), EC 4.2.1.132, 4.2.1.80
   2-Hydroxy-cis-hex-2,4-dienoate + H2O <=> 4-hydroxy-2-oxohexanoate  (intracellular)

3. R05298 (MNXR2998_i), EC 4.1.3.-, 4.1.3.39
   pyruvate + propanal <=> 4-hydroxy-2-oxohexanoate  (intracellular)

4. acetaldehyde:NAD+ oxidoreductase (CoA-acetylating) (MNXR353_i), EC 1.2.1.10
   H(+) + NADH(2-) + acetyl-CoA(4-) <=> CoA + acetaldehyde + NAD(+)  (intracellular)
   Genes: MetaCyc_GHGG_1391_MONOMER

Genes: NMB1474, MetaCyc_GHGG_1391_MONOMER